A KEGG organism pathway
Organism: Enterobacter sp. PGRG2 (Prokaryotes > Bacteria > Enterobacteria > Enterobacter)
Derived from the reference map by orthology, which does not show that the pathway is active here.

Reaction sequence 1
(1) D-Glucose 1-phosphate => dTDP-glucose. dTTP + D-Glucose 1-phosphate <=> Diphosphate + dTDP-glucose (R02328, EC 2.7.7.24). Catalysed by glucose-1-phosphate thymidylyltransferase: rfbA (QRD42_17400).
(2) dTDP-glucose => dTDP-4-oxo-6-deoxy-D-glucose. dTDP-glucose <=> dTDP-4-oxo-6-deoxy-D-glucose + H2O (R06513, EC 4.2.1.46). Catalysed by dTDP-glucose 4,6-dehydratase: rfbB (QRD42_17410).
(3) dTDP-4-oxo-6-deoxy-D-glucose <=> dTDP-4-dehydro-beta-L-rhamnose (R06514, EC 5.1.3.13). Catalysed by dTDP-4-dehydrorhamnose 3,5-epimerase: rfbC (QRD42_17395).
(4) dTDP-4-dehydro-beta-L-rhamnose => dTDP-L-rhamnose. dTDP-L-rhamnose + NADP+ <=> dTDP-4-dehydro-beta-L-rhamnose + NADPH + H+ (R02777, EC 1.1.1.133). Catalysed by dTDP-4-dehydrorhamnose reductase: rfbD (QRD42_17405).

The pathway described above: Polyketide sugar unit biosynthesis - Enterobacter sp. PGRG2
KEGG pathway enj00523
Class: Metabolism > Metabolism of terpenoids and polyketides

Modules complete in this genome
- dTDP-L-Rha biosynthesis, Glc-1P => dTDP-L-Rha (M00793)
